One subsystem of E. coli iJR904 (bioasp/meneco-pp), a genome-scale metabolic model of an organism or community that the file does not name: 5 reactions.
The model file names no subsystems; reactions are grouped by the subsystem or pathway that their identifiers have in BiGG, VMH, KEGG or MetaCyc, so a group may be only a fragment of its pathway.

reaction | equation | compartment | EC | gene rule | PMID
Isocitrate lyase | Isocitrate => Succinate + Glyoxylate | cytosol | 4.1.3.1 | - | -
Malate synthase | Acetyl-CoA + Glyoxylate + H2O => H+ + mal-L + CoA | cytosol | 2.3.3.9 | - | -
Malic enzyme (NAD) | mal-L + NAD+ => Pyruvate + CO2 + NADH | cytosol | 1.1.1.38, 1.1.1.39 | - | -
Malic enzyme (NADP) | mal-L + NADP+ => Pyruvate + CO2 + NADPH | cytosol | 1.1.1.40 | - | -
Phosphoenolpyruvate carboxykinase | ATP C10H12N5O13P3 + Oxaloacetate => CO2 + ADP C10H12N5O10P2 + Phosphoenolpyruvate | cytosol | 4.1.1.49 | - | -

Subsystem: Anaplerotic Reactions